One subsystem of The Consensus Genome-Scale Metabolic Model of Yeast (hongzhonglu/digital_cell_course), a genome-scale metabolic model of Saccharomyces cerevisiae S288C: 6 reactions and 2 genes.

1. pyridoxamine 5'-phosphate oxidase, EC 1.4.3.5
   H2O + oxygen + pyridoxamine 5'-phosphate => ammonium + hydrogen peroxide + pyridoxal 5'-phosphate  (cytoplasm)
   Genes: PDX3

2. pyridoxine 5'-phosphate oxidase, EC 1.4.3.5
   oxygen + pyridoxine 5'-phosphate => hydrogen peroxide + pyridoxal 5'-phosphate  (cytoplasm)
   Genes: PDX3
   Note: rxnDirection curated (PR #227)

3. pyridoxine oxidase, EC 1.4.3.5
   oxygen + pyridoxine => hydrogen peroxide + pyridoxal  (cytoplasm)
   Genes: PDX3

4. pyridoxal oxidase, EC 1.4.3.5
   ammonium + 2 H2O + 0.5 oxygen + pyridoxal => 2 hydrogen peroxide + pyridoxamine  (cytoplasm)
   Genes: PDX3

5. Pyridoxine:NADP+ 4-oxidoreductase, EC 1.1.1.65
   NADP(+) + pyridoxine <=> H+ + NADPH + pyridoxal  (cytoplasm)
   Genes: YPR127W
   Note: added after new annotation (PR #142)

6. pyridoxamine phosphatase
   H2O + pyridoxamine 5'-phosphate => phosphate + pyridoxamine  (cytoplasm)

Subsystem: Vitamin b6 metabolism